Path2Models BMID000000141454: Biotin metabolism
Organism: Kitasatospora setae (strain ATCC 33774 / DSM 43861 / JCM 3304 / KCC A-0304 / NBRC 14216 / KM-6054)
16 reactions and 27 genes.
The model assigns no subsystems; reactions are grouped by the KEGG pathway of their KEGG reaction, so a group may be only a fragment of its pathway. Arrows are two-way because the pipeline did not curate directions.

1. Biotinyl-5'-AMP:apo-[carboxylase] ligase (AMP-forming), EC 6.3.4.10, 6.3.4.11, 6.3.4.15, 6.3.4.9
   H(+) + AMP + Holo-[carboxylase] <-> biotinyl-5'-AMP + Apo-[carboxylase]  (intracellular)
   Genes: KSE_29770

2. biotin:CoA ligase (AMP-forming), EC 6.2.1.11, 6.3.4.10, 6.3.4.11, 6.3.4.15, 6.3.4.9
   H(+) + ATP + biotin <-> diphosphate(3-) + biotinyl-5'-AMP  (intracellular)
   Genes: KSE_29770

3. 6-Carboxyhyxanoate:CoA ligase (AMP-forming), EC 6.2.1.14
   diphosphate(3-) + AMP + pimeloyl-CoA(5-) <-> CoA + pimelate(2-) + ATP  (intracellular)
   Genes: MetaCyc_GJFD_7098_MONOMER

4. dethiobiotin:sulfur sulfurtransferase, EC 2.8.1.6
   2 H(+) + dethiobiotin(1-) + 2 S-adenosyl-L-methionine + 2 e(-) + a sulfur acceptor <-> biotin + 2 5'-deoxyadenosine + 2 L-methionine zwitterion  (intracellular)
   Genes: KSE_71120

5. 7,8-Diaminononanoate:carbon-dioxide cyclo-ligase, EC 6.3.3.3
   3 H(+) + dethiobiotin(1-) + ADP + phosphate <-> 7,8-diaminononanoate cation + CO(2) + ATP  (intracellular)
   Genes: KSE_71100 or MetaCyc_GJFD_7113_MONOMER

6. 6-Carboxyhexanoyl-CoA:L-alanine C-carboxyhexanoyltransferase (decarboxylating), EC 2.3.1.47
   H(+) + L-alanine zwitterion + pimeloyl-CoA(5-) <-> 8-amino-7-oxononanoic acid zwitterion + CoA + CO(2)  (intracellular)
   Genes: KSE_71800 or MetaCyc_GJFD_7098_MONOMER or MetaCyc_GJFD_7182_MONOMER

7. S-Adenosyl-L-methionine:8-amino-7-oxononanoate aminotransferase, EC 2.6.1.62
   8-amino-7-oxononanoic acid zwitterion + S-adenosyl-L-methionine <-> 7,8-diaminononanoate cation + S-adenosyl-4-methylthio-2-oxobutanoate  (intracellular)
   Genes: KSE_71110 or MetaCyc_GJFD_7114_MONOMER

8. RXN-11484.c, EC 2.3.1.47
   8-amino-7-oxononanoic acid zwitterion + CO(2) + holo-[acyl-carrier protein] <-> Pimelyl-[acyl-carrier protein] + L-alanine zwitterion  (intracellular)
   Genes: KSE_71800

9. glutaryl-[acp]-methyl-ester:malonyl-[acyl-carrier protein] C-acyltransferase (decarboxylating), EC 2.3.1.179, 2.3.1.41
   CO(2) + holo-[acyl-carrier protein] + 3-Ketopimeloyl-[acp] methyl ester <-> carboxyacetyl-[acyl-carrier protein] + Glutaryl-[acp] methyl ester  (intracellular)
   Genes: KSE_15050 or KSE_25000 or KSE_27320 or KSE_42420 or KSE_65980 or KSE_67350

10. glutaryl-[acp]-methyl-ester:NADP+ oxidoreductase, EC 1.3.1.10
   H(+) + NADPH + Enoylglutaryl-[acp] methyl ester <-> NADP(+) + Glutaryl-[acp] methyl ester  (intracellular)
   Genes: KSE_57090

11. 3-hydroxyglutaryl-[acp]-methyl-ester:NADP+ oxidoreductase, EC 1.1.1.100
   H(+) + NADPH + 3-Ketoglutaryl-[acp] methyl ester <-> NADP(+) + 3-Hydroxyglutaryl-[acp] methyl ester  (intracellular)
   Genes: KSE_08640 or KSE_11260 or KSE_17510 or KSE_42370 or KSE_46920 or KSE_54450 or KSE_56930 or KSE_57080 or KSE_64480 or KSE_65960

12. 3-hydroxyglutaryl-[acp]-methyl-ester hydro-lyase, EC 4.2.1.59
   H2O + Enoylglutaryl-[acp] methyl ester <-> 3-Hydroxyglutaryl-[acp] methyl ester  (intracellular)
   Genes: KSE_42390

13. 3-hydroxypimeloyl-[acp]-methyl-ester:NADP+ oxidoreductase, EC 1.1.1.100
   H(+) + NADPH + 3-Ketopimeloyl-[acp] methyl ester <-> NADP(+) + 3-Hydroxypimeloyl-[acp] methyl ester  (intracellular)
   Genes: KSE_08640 or KSE_11260 or KSE_17510 or KSE_42370 or KSE_46920 or KSE_54450 or KSE_56930 or KSE_57080 or KSE_64480 or KSE_65960

14. 3-hydroxypimeloyl-[acp]-methyl-ester hydro-lyase, EC 4.2.1.59
   H2O + Enoylpimeloyl-[acp] methyl ester <-> 3-Hydroxypimeloyl-[acp] methyl ester  (intracellular)
   Genes: KSE_42390

15. pimelyl-[acyl-carrier protein]-methyl-ester:NADP+ oxidoreductase, EC 1.3.1.10
   H(+) + NADPH + Enoylpimeloyl-[acp] methyl ester <-> Pimelyl-[acyl-carrier protein] methyl ester + NADP(+)  (intracellular)
   Genes: KSE_57090

16. malonyl-[acyl-carrier protein]-methyl-ester:malonyl-[acyl-carrier protein] C-acyltransferase, EC 2.3.1.179, 2.3.1.41
   CO(2) + holo-[acyl-carrier protein] + 3-Ketoglutaryl-[acp] methyl ester <-> carboxyacetyl-[acyl-carrier protein] + Malonyl-[acp] methyl ester  (intracellular)
   Genes: KSE_15050 or KSE_25000 or KSE_27320 or KSE_42420 or KSE_65980 or KSE_67350

Genes: KSE_29770, KSE_71120, KSE_71100, MetaCyc_GJFD_7113_MONOMER, KSE_71110, MetaCyc_GJFD_7114_MONOMER, KSE_71800, MetaCyc_GJFD_7098_MONOMER, MetaCyc_GJFD_7182_MONOMER, KSE_08640, KSE_11260, KSE_17510, KSE_42370, KSE_46920, KSE_54450, KSE_56930, KSE_57080, KSE_64480, KSE_65960, KSE_42390, KSE_57090, KSE_15050, KSE_25000, KSE_27320, KSE_42420, KSE_65980, KSE_67350